ecModel_batch (SysBioChalmers/EnzymeConstrained_humanModels): Tricarboxylic acid cycle and glyoxylate/dicarboxylate metabolism
Organism: Homo sapiens
147 reactions and 45 genes.

1. HMR_8777
   H+ + hydroxypyruvate → CO2 + glycolaldehyde  (mitochondria)

2. (arm)
   glycolaldehyde + H2O + NAD+ → pmet_HMR_8778  (mitochondria)
   Genes: ALDH3A2 or ALDH2 or ALDH1B1 or ALDH9A1 or ALDH7A1

3. (No1)
   7.9365e-05 prot_P51648 [extracellular] + pmet_HMR_8778 [mitochondria] → glycolate [mitochondria] + 2 H+ [mitochondria] + NADH [mitochondria]
   Genes: ALDH3A2

4. (No2)
   7.9365e-05 prot_P05091 [extracellular] + pmet_HMR_8778 [mitochondria] → glycolate [mitochondria] + 2 H+ [mitochondria] + NADH [mitochondria]
   Genes: ALDH2

5. (No3)
   7.9365e-05 prot_P30837 [extracellular] + pmet_HMR_8778 [mitochondria] → glycolate [mitochondria] + 2 H+ [mitochondria] + NADH [mitochondria]
   Genes: ALDH1B1

6. (No4)
   7.9365e-05 prot_P49189 [extracellular] + pmet_HMR_8778 [mitochondria] → glycolate [mitochondria] + 2 H+ [mitochondria] + NADH [mitochondria]
   Genes: ALDH9A1

7. (No5)
   7.9365e-05 prot_P49419 [extracellular] + pmet_HMR_8778 [mitochondria] → glycolate [mitochondria] + 2 H+ [mitochondria] + NADH [mitochondria]
   Genes: ALDH7A1

8. (No1)
   H+ [cytosol] + hydroxypyruvate [cytosol] + NADPH [cytosol] + 4.2735e-06 prot_Q9UBQ7 [extracellular] → glycerate [cytosol] + NADP+ [cytosol]
   Genes: GRHPR

9. (No1)
   ATP [cytosol] + D-xylulose [cytosol] + 2.5025e-05 prot_P50053 [extracellular] → ADP [cytosol] + D-xylulose-1-phosphate [cytosol] + H+ [cytosol]
   Genes: KHK

10. (arm)
   D-xylulose-1-phosphate → pmet_HMR_8773  (cytosol)
   Genes: ALDOC or ALDOA or LOC112694756

11. (No1)
   4.6529e-06 prot_P09972 [extracellular] + pmet_HMR_8773 [cytosol] → DHAP [cytosol] + glycolaldehyde [cytosol]
   Genes: ALDOC

12. (reversible) (arm)
   DHAP + glycolaldehyde → pmet_HMR_8773_REV  (cytosol)
   Genes: ALDOC or ALDOA or LOC112694756

13. (reversible) (No1)
   4.6529e-06 prot_P09972 [extracellular] + pmet_HMR_8773_REV [cytosol] → D-xylulose-1-phosphate [cytosol]
   Genes: ALDOC

14. (reversible) (No2)
   4.6529e-06 prot_P04075 [extracellular] + pmet_HMR_8773_REV [cytosol] → D-xylulose-1-phosphate [cytosol]
   Genes: ALDOA

15. (arm)
   glycolaldehyde + H2O + NAD+ → pmet_HMR_8775  (cytosol)
   Genes: ALDH3B1 or ALDH3A2 or ALDH3A1 or ALDH9A1 or ALDH7A1 or ALDH1A3

16. (No1)
   6.132e-06 prot_P43353 [extracellular] + pmet_HMR_8775 [cytosol] → glycolate [cytosol] + 2 H+ [cytosol] + NADH [cytosol]
   Genes: ALDH3B1

17. (No2)
   7.9365e-05 prot_P51648 [extracellular] + pmet_HMR_8775 [cytosol] → glycolate [cytosol] + 2 H+ [cytosol] + NADH [cytosol]
   Genes: ALDH3A2

18. (No3)
   6.132e-06 prot_P30838 [extracellular] + pmet_HMR_8775 [cytosol] → glycolate [cytosol] + 2 H+ [cytosol] + NADH [cytosol]
   Genes: ALDH3A1

19. (No4)
   7.9365e-05 prot_P49189 [extracellular] + pmet_HMR_8775 [cytosol] → glycolate [cytosol] + 2 H+ [cytosol] + NADH [cytosol]
   Genes: ALDH9A1

20. (No5)
   7.9365e-05 prot_P49419 [extracellular] + pmet_HMR_8775 [cytosol] → glycolate [cytosol] + 2 H+ [cytosol] + NADH [cytosol]
   Genes: ALDH7A1

21. (No6)
   6.132e-06 prot_P47895 [extracellular] + pmet_HMR_8775 [cytosol] → glycolate [cytosol] + 2 H+ [cytosol] + NADH [cytosol]
   Genes: ALDH1A3

22. (No2)
   4.6529e-06 prot_P04075 [extracellular] + pmet_HMR_8773 [cytosol] → DHAP [cytosol] + glycolaldehyde [cytosol]
   Genes: ALDOA

23. (No1)
   glyoxalate [mitochondria] + H+ [mitochondria] + NADPH [mitochondria] + 3.3029e-06 prot_Q9UBQ7 [extracellular] → glycolate [mitochondria] + NADP+ [mitochondria]
   Genes: GRHPR

24. (arm)
   glyoxalate + H2O + NAD+ → pmet_HMR_8780  (cytosol)
   Genes: LDHB or UEVLD or LDHC

25. (No1)
   4.6296e-06 prot_P07195 [extracellular] + pmet_HMR_8780 [cytosol] → 2 H+ [cytosol] + NADH [cytosol] + oxalate [cytosol]
   Genes: LDHB

26. (No2)
   4.6296e-06 prot_Q8IX04 [extracellular] + pmet_HMR_8780 [cytosol] → 2 H+ [cytosol] + NADH [cytosol] + oxalate [cytosol]
   Genes: UEVLD

27. (No3)
   4.6296e-06 prot_P07864 [extracellular] + pmet_HMR_8780 [cytosol] → 2 H+ [cytosol] + NADH [cytosol] + oxalate [cytosol]
   Genes: LDHC

28. (No1)
   H+ [cytosol] + hydroxypyruvate [cytosol] + NADH [cytosol] + 4.2735e-06 prot_Q9UBQ7 [extracellular] → glycerate [cytosol] + NAD+ [cytosol]
   Genes: GRHPR

29. Hydroxypyruvate Reductase (NADH) (arm)
   3 H+ + 2 hydroxypyruvate + NADH → pmet_HPYRR2x  (cytosol)
   Genes: (LDHB and LDHA) or LDHB or LDHA or LDHC

30. Hydroxypyruvate Reductase (NADH) (No1)
   1.0415e-06 prot_P07195 [extracellular] + 1.0415e-06 prot_P00338 [extracellular] + pmet_HPYRR2x [cytosol] → NAD+ [cytosol] + 2 (S)-Glycerate [cytosol]
   Genes: LDHB and LDHA

31. Hydroxypyruvate Reductase (NADH) (No2)
   1.0415e-06 prot_P07195 [extracellular] + pmet_HPYRR2x [cytosol] → NAD+ [cytosol] + 2 (S)-Glycerate [cytosol]
   Genes: LDHB

32. Hydroxypyruvate Reductase (NADH) (No3)
   1.0415e-06 prot_P00338 [extracellular] + pmet_HPYRR2x [cytosol] → NAD+ [cytosol] + 2 (S)-Glycerate [cytosol]
   Genes: LDHA

33. Hydroxypyruvate Reductase (NADH) (No4)
   1.0415e-06 prot_P07864 [extracellular] + pmet_HPYRR2x [cytosol] → NAD+ [cytosol] + 2 (S)-Glycerate [cytosol]
   Genes: LDHC

34. (arm)
   isocitrate + NADP+ → pmet_HMR_0710  (cytosol)
   Genes: IDH1 or IDH2

35. (No1)
   pmet_HMR_0710 [cytosol] + 4.7646e-06 prot_O75874 [extracellular] → AKG [cytosol] + CO2 [cytosol] + NADPH [cytosol]
   Genes: IDH1

36. (No2)
   pmet_HMR_0710 [cytosol] + 4.7646e-06 prot_P48735 [extracellular] → AKG [cytosol] + CO2 [cytosol] + NADPH [cytosol]
   Genes: IDH2

37. (arm)
   acetoacetate + succinyl-CoA → pmet_HMR_3787  (mitochondria)
   Genes: OXCT1 or OXCT2

38. (No1)
   pmet_HMR_3787 [mitochondria] + 2.8258e-06 prot_P55809 [extracellular] → acetoacetyl-CoA [mitochondria] + succinate [mitochondria]
   Genes: OXCT1

39. (arm)
   CoA + GTP + succinate → pmet_HMR_4147  (mitochondria)
   Genes: (SUCLG1 and SUCLG2) or (SUCLA2 and SUCLG1)

40. (No1)
   1.6947e-05 prot_P53597 [extracellular] + 1.6947e-05 prot_Q96I99 [extracellular] + pmet_HMR_4147 [mitochondria] → GDP [mitochondria] + Pi [mitochondria] + succinyl-CoA [mitochondria]
   Genes: SUCLG1 and SUCLG2

41. (arm)
   ADP + Pi + succinyl-CoA → pmet_HMR_4152  (mitochondria)
   Genes: (SUCLG1 and SUCLG2) or (SUCLA2 and SUCLG1)

42. (No1)
   1.6947e-05 prot_P53597 [extracellular] + 1.6947e-05 prot_Q96I99 [extracellular] + pmet_HMR_4152 [mitochondria] → ATP [mitochondria] + CoA [mitochondria] + succinate [mitochondria]
   Genes: SUCLG1 and SUCLG2

43. (reversible) (arm)
   ATP + CoA + succinate → pmet_HMR_4152_REV  (mitochondria)
   Genes: (SUCLG1 and SUCLG2) or (SUCLA2 and SUCLG1)

44. (reversible) (No1)
   1.6947e-05 prot_P53597 [extracellular] + 1.6947e-05 prot_Q96I99 [extracellular] + pmet_HMR_4152_REV [mitochondria] → ADP [mitochondria] + Pi [mitochondria] + succinyl-CoA [mitochondria]
   Genes: SUCLG1 and SUCLG2

45. (reversible) (arm)
   GDP + Pi + succinyl-CoA → pmet_HMR_4147_REV  (mitochondria)
   Genes: (SUCLG1 and SUCLG2) or (SUCLA2 and SUCLG1)

46. (reversible) (No1)
   1.6947e-05 prot_P53597 [extracellular] + 1.6947e-05 prot_Q96I99 [extracellular] + pmet_HMR_4147_REV [mitochondria] → CoA [mitochondria] + GTP [mitochondria] + succinate [mitochondria]
   Genes: SUCLG1 and SUCLG2

47. (reversible) (No1)
   succinate [mitochondria] + ubiquinone [mitochondria] + 1.6633e-06 prot_O14521 [extracellular] + 1.6633e-06 prot_P21912 [extracellular] + 1.6633e-06 prot_P31040 [extracellular] + 1.6633e-06 prot_Q99643 [extracellular] → fumarate [mitochondria] + ubiquinol [mitochondria]
   Genes: SDHA and SDHB and SDHC and SDHD

48. (No1)
   fumarate [mitochondria] + H2O [mitochondria] + 1.3603e-06 prot_P07954 [extracellular] → malate [mitochondria]
   Genes: FH

49. (reversible) (No1)
   malate [mitochondria] + NAD+ [mitochondria] + 1.1111e-06 prot_P40926 [extracellular] → H+ [mitochondria] + NADH [mitochondria] + OAA [mitochondria]
   Genes: MDH2

50. (No1)
   H+ [mitochondria] + NADH [mitochondria] + OAA [mitochondria] + 3.5251e-08 prot_P40926 [extracellular] → malate [mitochondria] + NAD+ [mitochondria]
   Genes: MDH2

51. (reversible) (No1)
   malate [mitochondria] + 5.144e-07 prot_P07954 [extracellular] → fumarate [mitochondria] + H2O [mitochondria]
   Genes: FH

52. (No1)
   fumarate [mitochondria] + ubiquinol [mitochondria] + 3.4897e-06 prot_O14521 [extracellular] + 3.4897e-06 prot_P21912 [extracellular] + 3.4897e-06 prot_P31040 [extracellular] + 3.4897e-06 prot_Q99643 [extracellular] → succinate [mitochondria] + ubiquinone [mitochondria]
   Genes: SDHA and SDHB and SDHC and SDHD

53. (reversible) (No1)
   FAD [mitochondria] + succinate [mitochondria] + 1.6633e-06 prot_O14521 [extracellular] + 1.6633e-06 prot_P21912 [extracellular] + 1.6633e-06 prot_P31040 [extracellular] + 1.6633e-06 prot_Q99643 [extracellular] → FADH2 [mitochondria] + fumarate [mitochondria]
   Genes: SDHA and SDHB and SDHC and SDHD

54. (No1)
   FADH2 [mitochondria] + fumarate [mitochondria] + 3.4897e-06 prot_O14521 [extracellular] + 3.4897e-06 prot_P21912 [extracellular] + 3.4897e-06 prot_P31040 [extracellular] + 3.4897e-06 prot_Q99643 [extracellular] → FAD [mitochondria] + succinate [mitochondria]
   Genes: SDHA and SDHB and SDHC and SDHD

55. (reversible) (No1)
   acetyl-CoA [mitochondria] + H2O [mitochondria] + OAA [mitochondria] + 1.6633e-06 prot_O75390 [extracellular] → citrate [mitochondria] + CoA [mitochondria] + H+ [mitochondria]
   Genes: CS

56. (No1)
   citrate [mitochondria] + CoA [mitochondria] + H+ [mitochondria] + 1.6633e-06 prot_O75390 [extracellular] → acetyl-CoA [mitochondria] + H2O [mitochondria] + OAA [mitochondria]
   Genes: CS

57. (arm)
   citrate → pmet_HMR_4456  (mitochondria)
   Genes: ACO2 or ACO1

58. (No1)
   pmet_HMR_4456 [mitochondria] + 5.2411e-05 prot_Q99798 [extracellular] → isocitrate [mitochondria]
   Genes: ACO2

59. (arm)
   isocitrate + NAD+ → pmet_HMR_3957  (mitochondria)
   Genes: IDH3G or IDH3B or IDH3A

60. (No1)
   pmet_HMR_3957 [mitochondria] + 9.2593e-06 prot_P51553 [extracellular] → AKG [mitochondria] + CO2 [mitochondria] + NADH [mitochondria]
   Genes: IDH3G

61. (arm)
   AKG + H+ + thiamin-PP → pmet_HMR_4209  (mitochondria)
   Genes: OGDH or DHTKD1 or OGDHL

62. (No1)
   0.00020281 prot_Q02218 [extracellular] + pmet_HMR_4209 [mitochondria] → 3-carboxy-1-hydroxypropyl-ThPP [mitochondria] + CO2 [mitochondria]
   Genes: OGDH

63. (arm)
   3-carboxy-1-hydroxypropyl-ThPP + lipoamide → pmet_HMR_6413  (mitochondria)
   Genes: OGDH or DHTKD1 or OGDHL

64. (No1)
   0.00020281 prot_Q02218 [extracellular] + pmet_HMR_6413 [mitochondria] → S-succinyldihydrolipoamide [mitochondria] + thiamin-PP [mitochondria]
   Genes: OGDH

65. (No1)
   CoA [mitochondria] + S-succinyldihydrolipoamide [mitochondria] + 9.4162e-06 prot_P36957 [extracellular] → dihydrolipoamide [mitochondria] + succinyl-CoA [mitochondria]
   Genes: DLST

66. (reversible) (No1)
   dihydrolipoamide [mitochondria] + succinyl-CoA [mitochondria] + 0.00042215 prot_P36957 [extracellular] → CoA [mitochondria] + S-succinyldihydrolipoamide [mitochondria]
   Genes: DLST

67. (No2)
   0.00020281 prot_Q96HY7 [extracellular] + pmet_HMR_6413 [mitochondria] → S-succinyldihydrolipoamide [mitochondria] + thiamin-PP [mitochondria]
   Genes: DHTKD1

68. (No3)
   3.9739e-06 prot_Q9ULD0 [extracellular] + pmet_HMR_6413 [mitochondria] → S-succinyldihydrolipoamide [mitochondria] + thiamin-PP [mitochondria]
   Genes: OGDHL

69. (No2)
   0.00020281 prot_Q96HY7 [extracellular] + pmet_HMR_4209 [mitochondria] → 3-carboxy-1-hydroxypropyl-ThPP [mitochondria] + CO2 [mitochondria]
   Genes: DHTKD1

70. (No3)
   3.9739e-06 prot_Q9ULD0 [extracellular] + pmet_HMR_4209 [mitochondria] → 3-carboxy-1-hydroxypropyl-ThPP [mitochondria] + CO2 [mitochondria]
   Genes: OGDHL

71. (No1)
   AKG [mitochondria] + CoA [mitochondria] + NAD+ [mitochondria] + 4.8393e-07 prot_P09622 [extracellular] + 4.8393e-07 prot_P36957 [extracellular] + 4.8393e-07 prot_Q02218 [extracellular] → CO2 [mitochondria] + NADH [mitochondria] + succinyl-CoA [mitochondria]
   Genes: DLD and OGDH and DLST

72. (arm)
   AKG + H+ + lipoamide → pmet_HMR_6411  (mitochondria)
   Genes: OGDH or DHTKD1 or OGDHL

73. (No1)
   0.00020281 prot_Q02218 [extracellular] + pmet_HMR_6411 [mitochondria] → CO2 [mitochondria] + S-succinyldihydrolipoamide [mitochondria]
   Genes: OGDH

74. (No2)
   0.00020281 prot_Q96HY7 [extracellular] + pmet_HMR_6411 [mitochondria] → CO2 [mitochondria] + S-succinyldihydrolipoamide [mitochondria]
   Genes: DHTKD1

75. (No3)
   3.9739e-06 prot_Q9ULD0 [extracellular] + pmet_HMR_6411 [mitochondria] → CO2 [mitochondria] + S-succinyldihydrolipoamide [mitochondria]
   Genes: OGDHL

76. (No2)
   pmet_HMR_3957 [mitochondria] + 9.2593e-06 prot_O43837 [extracellular] → AKG [mitochondria] + CO2 [mitochondria] + NADH [mitochondria]
   Genes: IDH3B

77. (No3)
   pmet_HMR_3957 [mitochondria] + 9.2593e-06 prot_P50213 [extracellular] → AKG [mitochondria] + CO2 [mitochondria] + NADH [mitochondria]
   Genes: IDH3A

78. (arm)
   isocitrate + NADP+ → pmet_HMR_3958  (mitochondria)
   Genes: IDH1 or IDH2

79. (No1)
   4.7646e-06 prot_O75874 [extracellular] + pmet_HMR_3958 [mitochondria] → AKG [mitochondria] + CO2 [mitochondria] + NADPH [mitochondria]
   Genes: IDH1

80. (No2)
   4.7646e-06 prot_P48735 [extracellular] + pmet_HMR_3958 [mitochondria] → AKG [mitochondria] + CO2 [mitochondria] + NADPH [mitochondria]
   Genes: IDH2

81. (reversible) (arm)
   isocitrate → pmet_HMR_4456_REV  (mitochondria)
   Genes: ACO2 or ACO1

82. (reversible) (No1)
   0.00025253 prot_Q99798 [extracellular] + pmet_HMR_4456_REV [mitochondria] → citrate [mitochondria]
   Genes: ACO2

83. (No1)
   citrate [mitochondria] + 1.7253e-06 prot_Q8N0X4 [extracellular] → acetate [mitochondria] + OAA [mitochondria]
   Genes: CLYBL

84. (reversible) (arm)
   citrate → pmet_HMR_4458_REV  (mitochondria)
   Genes: ACO2 or ACO1

85. (reversible) (No1)
   5.2411e-05 prot_Q99798 [extracellular] + pmet_HMR_4458_REV [mitochondria] → cis-aconitate [mitochondria] + H2O [mitochondria]
   Genes: ACO2

86. (arm)
   cis-aconitate + H2O → pmet_HMR_4458  (mitochondria)
   Genes: ACO2 or ACO1

87. (No1)
   8.4175e-05 prot_Q99798 [extracellular] + pmet_HMR_4458 [mitochondria] → citrate [mitochondria]
   Genes: ACO2

88. (No2)
   8.4175e-05 prot_P21399 [extracellular] + pmet_HMR_4458 [mitochondria] → citrate [mitochondria]
   Genes: ACO1

89. (arm)
   cis-aconitate + H2O → pmet_HMR_4589  (mitochondria)
   Genes: ACO2 or ACO1

90. (No1)
   8.4175e-05 prot_Q99798 [extracellular] + pmet_HMR_4589 [mitochondria] → isocitrate [mitochondria]
   Genes: ACO2

91. (reversible) (arm)
   isocitrate + NADP+ → pmet_HMR_4586_REV  (mitochondria)
   Genes: IDH1 or IDH2

92. (reversible) (No1)
   4.7646e-06 prot_O75874 [extracellular] + pmet_HMR_4586_REV [mitochondria] → H+ [mitochondria] + NADPH [mitochondria] + oxalosuccinate [mitochondria]
   Genes: IDH1

93. (arm)
   H+ + oxalosuccinate → pmet_HMR_4112  (mitochondria)
   Genes: IDH1 or IDH2

94. (No1)
   4.7646e-06 prot_O75874 [extracellular] + pmet_HMR_4112 [mitochondria] → AKG [mitochondria] + CO2 [mitochondria]
   Genes: IDH1

95. (No2)
   4.7646e-06 prot_P48735 [extracellular] + pmet_HMR_4112 [mitochondria] → AKG [mitochondria] + CO2 [mitochondria]
   Genes: IDH2

96. (arm)
   H+ + NADPH + oxalosuccinate → pmet_HMR_4586  (mitochondria)
   Genes: IDH1 or IDH2

97. (No1)
   4.7646e-06 prot_O75874 [extracellular] + pmet_HMR_4586 [mitochondria] → isocitrate [mitochondria] + NADP+ [mitochondria]
   Genes: IDH1

98. (reversible) (arm)
   isocitrate + NAD+ → pmet_HMR_4588_REV  (mitochondria)
   Genes: IDH1 or IDH2

99. (reversible) (No1)
   4.7646e-06 prot_O75874 [extracellular] + pmet_HMR_4588_REV [mitochondria] → H+ [mitochondria] + NADH [mitochondria] + oxalosuccinate [mitochondria]
   Genes: IDH1

100. (arm)
   H+ + NADH + oxalosuccinate → pmet_HMR_4588  (mitochondria)
   Genes: IDH1 or IDH2

101. (No1)
   4.7646e-06 prot_O75874 [extracellular] + pmet_HMR_4588 [mitochondria] → isocitrate [mitochondria] + NAD+ [mitochondria]
   Genes: IDH1

102. (reversible) (arm)
   isocitrate → pmet_HMR_4589_REV  (mitochondria)
   Genes: ACO2 or ACO1

103. (reversible) (No1)
   0.00025253 prot_Q99798 [extracellular] + pmet_HMR_4589_REV [mitochondria] → cis-aconitate [mitochondria] + H2O [mitochondria]
   Genes: ACO2

104. (reversible) (No2)
   0.00025253 prot_P21399 [extracellular] + pmet_HMR_4589_REV [mitochondria] → cis-aconitate [mitochondria] + H2O [mitochondria]
   Genes: ACO1

105. (No2)
   4.7646e-06 prot_P48735 [extracellular] + pmet_HMR_4588 [mitochondria] → isocitrate [mitochondria] + NAD+ [mitochondria]
   Genes: IDH2

106. (reversible) (No2)
   4.7646e-06 prot_P48735 [extracellular] + pmet_HMR_4588_REV [mitochondria] → H+ [mitochondria] + NADH [mitochondria] + oxalosuccinate [mitochondria]
   Genes: IDH2

107. (No2)
   4.7646e-06 prot_P48735 [extracellular] + pmet_HMR_4586 [mitochondria] → isocitrate [mitochondria] + NADP+ [mitochondria]
   Genes: IDH2

108. (reversible) (No2)
   4.7646e-06 prot_P48735 [extracellular] + pmet_HMR_4586_REV [mitochondria] → H+ [mitochondria] + NADPH [mitochondria] + oxalosuccinate [mitochondria]
   Genes: IDH2

109. (No2)
   8.4175e-05 prot_P21399 [extracellular] + pmet_HMR_4589 [mitochondria] → isocitrate [mitochondria]
   Genes: ACO1

110. (reversible) (No2)
   5.2411e-05 prot_P21399 [extracellular] + pmet_HMR_4458_REV [mitochondria] → cis-aconitate [mitochondria] + H2O [mitochondria]
   Genes: ACO1

111. (reversible) (No2)
   0.00025253 prot_P21399 [extracellular] + pmet_HMR_4456_REV [mitochondria] → citrate [mitochondria]
   Genes: ACO1

112. (No2)
   5.2411e-05 prot_P21399 [extracellular] + pmet_HMR_4456 [mitochondria] → isocitrate [mitochondria]
   Genes: ACO1

113. (reversible) (No2)
   1.382e-06 prot_P53597 [extracellular] + 1.382e-06 prot_Q9P2R7 [extracellular] + pmet_HMR_4147_REV [mitochondria] → CoA [mitochondria] + GTP [mitochondria] + succinate [mitochondria]
   Genes: SUCLA2 and SUCLG1

114. (reversible) (No2)
   3.9179e-06 prot_P53597 [extracellular] + 3.9179e-06 prot_Q9P2R7 [extracellular] + pmet_HMR_4152_REV [mitochondria] → ADP [mitochondria] + Pi [mitochondria] + succinyl-CoA [mitochondria]
   Genes: SUCLA2 and SUCLG1

115. (No2)
   1.382e-06 prot_P53597 [extracellular] + 1.382e-06 prot_Q9P2R7 [extracellular] + pmet_HMR_4152 [mitochondria] → ATP [mitochondria] + CoA [mitochondria] + succinate [mitochondria]
   Genes: SUCLA2 and SUCLG1

116. (No2)
   3.9179e-06 prot_P53597 [extracellular] + 3.9179e-06 prot_Q9P2R7 [extracellular] + pmet_HMR_4147 [mitochondria] → GDP [mitochondria] + Pi [mitochondria] + succinyl-CoA [mitochondria]
   Genes: SUCLA2 and SUCLG1

117. (No2)
   pmet_HMR_3787 [mitochondria] + 2.8258e-06 prot_Q9BYC2 [extracellular] → acetoacetyl-CoA [mitochondria] + succinate [mitochondria]
   Genes: OXCT2

118. (arm)
   H+ + oxalosuccinate → pmet_HMR_4111  (cytosol)
   Genes: IDH1 or IDH2

119. (No1)
   4.7646e-06 prot_O75874 [extracellular] + pmet_HMR_4111 [cytosol] → AKG [cytosol] + CO2 [cytosol]
   Genes: IDH1

120. (No2)
   4.7646e-06 prot_P48735 [extracellular] + pmet_HMR_4111 [cytosol] → AKG [cytosol] + CO2 [cytosol]
   Genes: IDH2

121. (arm)
   H+ + oxalosuccinate → pmet_HMR_4113  (peroxisome)
   Genes: IDH1 or IDH2

122. (No1)
   4.7646e-06 prot_O75874 [extracellular] + pmet_HMR_4113 [peroxisome] → AKG [peroxisome] + CO2 [peroxisome]
   Genes: IDH1

123. (No2)
   4.7646e-06 prot_P48735 [extracellular] + pmet_HMR_4113 [peroxisome] → AKG [peroxisome] + CO2 [peroxisome]
   Genes: IDH2

124. (No1)
   H+ [cytosol] + NADH [cytosol] + OAA [cytosol] + 3.5251e-08 prot_P40925 [extracellular] → malate [cytosol] + NAD+ [cytosol]
   Genes: MDH1

125. (reversible) (No1)
   malate [cytosol] + NAD+ [cytosol] + 1.1111e-06 prot_P40925 [extracellular] → H+ [cytosol] + NADH [cytosol] + OAA [cytosol]
   Genes: MDH1

126. (reversible) (No1)
   malate [cytosol] + 5.144e-07 prot_P07954 [extracellular] → fumarate [cytosol] + H2O [cytosol]
   Genes: FH

127. (No1)
   fumarate [cytosol] + H2O [cytosol] + 1.3603e-06 prot_P07954 [extracellular] → malate [cytosol]
   Genes: FH

128. (No1)
   ATP [cytosol] + citrate [cytosol] + CoA [cytosol] + 1.7361e-05 prot_P53396 [extracellular] → acetyl-CoA [cytosol] + ADP [cytosol] + OAA [cytosol] + Pi [cytosol]
   Genes: ACLY

129. (arm)
   citrate → pmet_HMR_4454  (cytosol)
   Genes: ACO1 or IREB2

130. (No1)
   pmet_HMR_4454 [cytosol] + 5.2411e-05 prot_P21399 [extracellular] → isocitrate [cytosol]
   Genes: ACO1

131. (reversible) (arm)
   isocitrate → pmet_HMR_4454_REV  (cytosol)
   Genes: ACO1 or IREB2

132. (reversible) (No1)
   0.00025253 prot_P21399 [extracellular] + pmet_HMR_4454_REV [cytosol] → citrate [cytosol]
   Genes: ACO1

133. Citrate Lyase (No1)
   citrate [cytosol] + 1.7253e-06 prot_Q8N0X4 [extracellular] → acetate [cytosol] + OAA [cytosol]
   Genes: CLYBL

134. (reversible) (No2)
   0.00025253 prot_P48200 [extracellular] + pmet_HMR_4454_REV [cytosol] → citrate [cytosol]
   Genes: IREB2

135. (reversible) (arm)
   isocitrate + NADP+ → pmet_HMR_4585_REV  (cytosol)
   Genes: IDH1 or IDH2

136. (reversible) (No1)
   4.7646e-06 prot_O75874 [extracellular] + pmet_HMR_4585_REV [cytosol] → H+ [cytosol] + NADPH [cytosol] + oxalosuccinate [cytosol]
   Genes: IDH1

137. (arm)
   H+ + NADPH + oxalosuccinate → pmet_HMR_4585  (cytosol)
   Genes: IDH1 or IDH2

138. (No1)
   4.7646e-06 prot_O75874 [extracellular] + pmet_HMR_4585 [cytosol] → isocitrate [cytosol] + NADP+ [cytosol]
   Genes: IDH1

139. (No2)
   4.7646e-06 prot_P48735 [extracellular] + pmet_HMR_4585 [cytosol] → isocitrate [cytosol] + NADP+ [cytosol]
   Genes: IDH2

140. (reversible) (No2)
   4.7646e-06 prot_P48735 [extracellular] + pmet_HMR_4585_REV [cytosol] → H+ [cytosol] + NADPH [cytosol] + oxalosuccinate [cytosol]
   Genes: IDH2

141. (No2)
   pmet_HMR_4454 [cytosol] + 5.2411e-05 prot_P48200 [extracellular] → isocitrate [cytosol]
   Genes: IREB2

142. (arm)
   H+ + NADPH + oxalosuccinate → pmet_HMR_4587  (peroxisome)
   Genes: IDH1 or IDH2

143. (No1)
   4.7646e-06 prot_O75874 [extracellular] + pmet_HMR_4587 [peroxisome] → isocitrate [peroxisome] + NADP+ [peroxisome]
   Genes: IDH1

144. (reversible) (arm)
   isocitrate + NADP+ → pmet_HMR_4587_REV  (peroxisome)
   Genes: IDH1 or IDH2

145. (reversible) (No1)
   4.7646e-06 prot_O75874 [extracellular] + pmet_HMR_4587_REV [peroxisome] → H+ [peroxisome] + NADPH [peroxisome] + oxalosuccinate [peroxisome]
   Genes: IDH1

146. (reversible) (No2)
   4.7646e-06 prot_P48735 [extracellular] + pmet_HMR_4587_REV [peroxisome] → H+ [peroxisome] + NADPH [peroxisome] + oxalosuccinate [peroxisome]
   Genes: IDH2

147. (No2)
   4.7646e-06 prot_P48735 [extracellular] + pmet_HMR_4587 [peroxisome] → isocitrate [peroxisome] + NADP+ [peroxisome]
   Genes: IDH2

Genes: IDH1, IDH2, OXCT1, OXCT2, IDH3G, IDH3B, IDH3A, MDH1, MDH2, CS, SUCLG1, SUCLG2, SUCLA2, ACLY, OGDH, DHTKD1, OGDHL, FH, ACO1, IREB2, ACO2, GRHPR, SDHA, SDHB, SDHC, SDHD, CLYBL, DLD, DLST, KHK, ALDOC, ALDOA, LOC112694756, ALDH3B1, ALDH3A2, ALDH3A1, ALDH9A1, ALDH7A1, ALDH1A3, ALDH2, ALDH1B1, LDHB, UEVLD, LDHC, LDHA